Path2Models BMID000000142305: Biotin metabolism
Organism: [Eubacterium] cylindroides T2-87
8 reactions and 4 genes.
The model assigns no subsystems; reactions are grouped by the KEGG pathway of their KEGG reaction, so a group may be only a fragment of its pathway. Arrows are two-way because the pipeline did not curate directions.

1. Biotinyl-5'-AMP:apo-[carboxylase] ligase (AMP-forming), EC 6.3.4.10, 6.3.4.11, 6.3.4.15, 6.3.4.9
   H(+) + AMP + Holo-[carboxylase] <-> biotinyl-5'-AMP + Apo-[carboxylase]  (intracellular)
   Genes: EC1_01210

2. biotin:CoA ligase (AMP-forming), EC 6.2.1.11, 6.3.4.10, 6.3.4.11, 6.3.4.15, 6.3.4.9
   H(+) + ATP + biotin <-> diphosphate(3-) + biotinyl-5'-AMP  (intracellular)
   Genes: EC1_01210

3. 3-hydroxyglutaryl-[acp]-methyl-ester:NADP+ oxidoreductase, EC 1.1.1.100
   H(+) + NADPH + 3-Ketoglutaryl-[acp] methyl ester <-> NADP(+) + 3-Hydroxyglutaryl-[acp] methyl ester  (intracellular)
   Genes: EC1_01270

4. 3-hydroxyglutaryl-[acp]-methyl-ester hydro-lyase, EC 4.2.1.59
   H2O + Enoylglutaryl-[acp] methyl ester <-> 3-Hydroxyglutaryl-[acp] methyl ester  (intracellular)
   Genes: EC1_01250

5. 3-hydroxypimeloyl-[acp]-methyl-ester:NADP+ oxidoreductase, EC 1.1.1.100
   H(+) + NADPH + 3-Ketopimeloyl-[acp] methyl ester <-> NADP(+) + 3-Hydroxypimeloyl-[acp] methyl ester  (intracellular)
   Genes: EC1_01270

6. 3-hydroxypimeloyl-[acp]-methyl-ester hydro-lyase, EC 4.2.1.59
   H2O + Enoylpimeloyl-[acp] methyl ester <-> 3-Hydroxypimeloyl-[acp] methyl ester  (intracellular)
   Genes: EC1_01250

7. glutaryl-[acp]-methyl-ester:malonyl-[acyl-carrier protein] C-acyltransferase (decarboxylating), EC 2.3.1.179, 2.3.1.41
   CO(2) + holo-[acyl-carrier protein] + 3-Ketopimeloyl-[acp] methyl ester <-> carboxyacetyl-[acyl-carrier protein] + Glutaryl-[acp] methyl ester  (intracellular)
   Genes: EC1_01260

8. malonyl-[acyl-carrier protein]-methyl-ester:malonyl-[acyl-carrier protein] C-acyltransferase, EC 2.3.1.179, 2.3.1.41
   CO(2) + holo-[acyl-carrier protein] + 3-Ketoglutaryl-[acp] methyl ester <-> carboxyacetyl-[acyl-carrier protein] + Malonyl-[acp] methyl ester  (intracellular)
   Genes: EC1_01260